A KEGG organism pathway
Organism: Staphylococcus xylosus HKUOPL8 (Prokaryotes > Bacteria > Bacilli > Staphylococcus)
The steps and any description are KEGG's general ones. This genome's genes are matched to them by orthology.

[Reaction sequence 1 (genes listed for only part of it)]
Step 1: Triacylglycerol => 1,2-Diacyl-sn-glycerol. Triacylglycerol + H2O <=> 1,2-Diacyl-sn-glycerol + Fatty acid (R02250, EC 3.1.1.3). Catalysed by triacylglycerol lipase: BE24_09475, BE24_11885, BE24_13640.
Step 2: 1,2-Diacyl-sn-glycerol => 1-Acylglycerol. 1,2-Diacyl-sn-glycerol + H2O <=> 1-Acylglycerol + Fatty acid (R02687, EC 3.1.1.3). Catalysed by triacylglycerol lipase: BE24_09475, BE24_11885, BE24_13640.
Step 3: 1-Acylglycerol => Glycerol. Reaction R01351. No gene is listed for this step.

[Further reactions]
- 1-Acyl-sn-glycerol 3-phosphate => Phosphatidate. Phosphatidate + CoA <=> 1-Acyl-sn-glycerol 3-phosphate + Acyl-CoA (R02241, EC 2.3.1.51). Catalysed by 1-acyl-sn-glycerol-3-phosphate acyltransferase: BE24_06290.
- Glycerol => sn-Glycerol 3-phosphate. ATP + Glycerol <=> ADP + sn-Glycerol 3-phosphate (R00847, EC 2.7.1.30). Catalysed by glycerol kinase: glpK (BE24_03805).
- Acyl phosphate + sn-Glycerol 3-phosphate => 1-Acyl-sn-glycerol 3-phosphate. Acyl phosphate + sn-Glycerol 3-phosphate <=> 1-Acyl-sn-glycerol 3-phosphate + Orthophosphate (R12241, EC 2.3.1.275). Catalysed by acyl phosphate:glycerol-3-phosphate acyltransferase: BE24_04060.
- 1,2-Diacyl-sn-glycerol => Phosphatidate. ATP + 1,2-Diacyl-sn-glycerol <=> ADP + Phosphatidate (R02240, EC 2.7.1.107). Catalysed by diacylglycerol kinase (ATP): BE24_07405.
- 1,2-Diacyl-sn-glycerol => 3-D-Glucosyl-1,2-diacylglycerol. UDP-glucose + 1,2-Diacyl-sn-glycerol <=> UDP + 3-D-Glucosyl-1,2-diacylglycerol (R02689, EC 2.4.1.315). Catalysed by processive 1,2-diacylglycerol beta-glucosyltransferase: BE24_02435.
- 3-D-Glucosyl-1,2-diacylglycerol => Diglucosyldiacylglycerol. 3-D-Glucosyl-1,2-diacylglycerol + UDP-glucose <=> Diglucosyldiacylglycerol + UDP (R04377, EC 2.4.1.315). Catalysed by processive 1,2-diacylglycerol beta-glucosyltransferase: BE24_02435.
- Diglucosyldiacylglycerol => Glycerophosphoglycoglycerolipid. Phosphatidylglycerol + Diglucosyldiacylglycerol <=> 1,2-Diacyl-sn-glycerol + Glycerophosphoglycoglycerolipid (R05081, EC 2.7.8.20). Catalysed by lipoteichoic acid synthase: BE24_01345.
- Digalactosyl-diacylglycerol => 1,2-Diacyl-3-beta-D-galactosyl-sn-glycerol. Digalactosyl-diacylglycerol + H2O <=> 1,2-Diacyl-3-beta-D-galactosyl-sn-glycerol + D-Galactose (R04470, EC 3.2.1.22). Catalysed by alpha-galactosidase: BE24_12990.
- alpha-Kojibiosyldiacylglycerol => Glycerophosphoglycoglycerolipid. Phosphatidylglycerol + alpha-Kojibiosyldiacylglycerol <=> 1,2-Diacyl-sn-glycerol + Glycerophosphoglycoglycerolipid (R10849, EC 2.7.8.20). Catalysed by lipoteichoic acid synthase: BE24_01345.
- Glycerone => Glycerone phosphate. Phosphoenolpyruvate + Glycerone <=> Pyruvate + Glycerone phosphate (R01012, EC 2.7.1.121). Catalysed by phosphoenolpyruvate---glycerone phosphotransferase subunit DhaK: BE24_01005, BE24_09340; phosphoenolpyruvate---glycerone phosphotransferase subunit DhaL: BE24_01010, BE24_09335; phosphoenolpyruvate---glycerone phosphotransferase subunit DhaM: BE24_01015.
- D-Glyceraldehyde <=> D-Glycerate. D-Glyceraldehyde + NAD+ + H2O <=> D-Glycerate + NADH + H+ (R01752, EC 1.2.1.3). Catalysed by aldehyde dehydrogenase (NAD+): BE24_08080, BE24_12890.
- D-Glycerate => 2-Phospho-D-glycerate. D-Glycerate + ATP <=> 2-Phospho-D-glycerate + ADP (R08572, EC 2.7.1.165). Catalysed by glycerate 2-kinase: BE24_01475, BE24_11065.
- Glycerol <=> D-Glyceraldehyde. Glycerol + NADP+ <=> D-Glyceraldehyde + NADPH + H+ (R01041, EC 1.1.1.2). Catalysed by alcohol dehydrogenase (NADP+): BE24_12965.
- Acyl-[acyl-carrier protein] => Acyl phosphate. Acyl-[acyl-carrier protein] + Orthophosphate <=> Acyl phosphate + Acyl-carrier protein (R12240, EC 2.3.1.274). Catalysed by phosphate acyltransferase: BE24_03415.

[Compounds on the reference map, across all species]
UDP-glucose; Acyl-CoA; sn-Glycerol 3-phosphate; D-Glucose 1-phosphate; Glycerone phosphate; Glycerol; Fatty acid; Acyl-[acyl-carrier protein]; Glycerone; 3-Phospho-D-glycerate; D-Glycerate; Phosphatidate; Triacylglycerol; D-Glyceraldehyde; 2-Phospho-D-glycerate; 1,2-Diacyl-sn-glycerol; 1-Acyl-sn-glycerol 3-phosphate; 3-Hydroxypropanal; 1-Acylglycerol; Acyl phosphate; Propane-1,3-diol; 1,2-Diacyl-3-beta-D-galactosyl-sn-glycerol; 3-D-Glucosyl-1,2-diacylglycerol; 2-Acyl-3-O-(beta-D-galactosyl)-sn-glycerol; 1,2-Diacyl-3-[3-(alpha-D-N-acetylneuraminyl)-beta-D-galactosyl]-sn-glycerol; 3-beta-D-Galactosyl-sn-glycerol; Digalactosyl-diacylglycerol; Acyl1-monogalactosyl-diacylglycerol; Diglucosyldiacylglycerol; Glycerophosphoglycoglycerolipid; Lipoteichoic acid; 1,2-Diacyl-3-alpha-D-glucosyl-sn-glycerol; alpha-Kojibiosyldiacylglycerol; UDP-6-sulfoquinovose; Sulfoquinovosyldiacylglycerol; Glycerophosphoglycoglycerolipid; Lipoteichoic acid; 1,2-Diacyl-3-O-[beta-D-galactosyl-(1->6)-beta-D-galactosyl]-sn-glycerol

Name of this pathway: Glycerolipid metabolism - Staphylococcus xylosus HKUOPL8
KEGG pathway sxy00561
Class: Metabolism > Lipid metabolism

[Related pathways]
- Glycolysis / Gluconeogenesis; Fatty acid degradation; Glycerophospholipid metabolism
